# De Novo Triacylglycerol Biosynthesis TG(22:1(13Z)/15:0/24:1(15Z)) (PW157614)

Organism: Bos taurus
Category: Metabolic
Propagated by homology from PW024289

## Reactions among these elements
1. Dihydroxyacetone phosphate + NADH => Glycerol 3-phosphate + NAD; enzyme: Glycerol-3-phosphate dehydrogenase [NAD(+)], cytoplasmic (GPD1)
2. Erucoyl-CoA + Glycerol 3-phosphate => Coenzyme A + LysoPA(22:1(13Z)/0:0); enzyme: Glycerol-3-phosphate acyltransferase (GNPAT)
3. LysoPA(22:1(13Z)/0:0) + Pentadecanoyl-CoA => Coenzyme A + PA(22:1(13Z)/15:0); enzyme: 1-Acyl-sn-glycerol-3-phosphate acyltransferase
4. PA(22:1(13Z)/15:0) + Water => DG(22:1(13Z)/15:0/0:0) + Phosphate; enzyme: Phosphatidate phosphatase
5. DG(22:1(13Z)/15:0/0:0) + Nervonoyl-CoA => TG(22:1(13Z)/15:0/24:1(15Z)) + Coenzyme A; enzyme: Diacylglycerol O-acyltransferase

## Proteins
Glycerol-3-phosphate dehydrogenase [NAD(+)], cytoplasmic (GPD1, Q5EA88)

## Metabolites
Coenzyme A; DG(22:1(13Z)/15:0/0:0); Dihydroxyacetone phosphate; Erucoyl-CoA; Glycerol 3-phosphate; Hydrogen Ion; LysoPA(22:1(13Z)/0:0); NAD; NADH; Nervonoyl-CoA; PA(22:1(13Z)/15:0); Pentadecanoyl-CoA; Phosphate; TG(22:1(13Z)/15:0/24:1(15Z)); Water

## Description
A triglyceride (TG, triacylglycerol, TAG, or triacylglyceride) is an ester derived from glycerol and three fatty acids. Triglycerides are the main constituents of body fat in humans and other animals, as well as vegetable fat. They are also present in the blood to enable the bidirectional transference of adipose fat and blood glucose from the liver, and are a major component of human skin oils. (Wikipedia) De novo biosynthesis of triglycerides is also known as the phosphatidic acid pathway, and it is mainly associated with the liver and adipose tissue. All membrane-localized enzymes are coloured dark green in the image. First, dihydroxyacetone phosphate (or glycerone phosphate) from glycolysis is used by the cytosolic enzyme glycerol-3-phosphate dehydrogenase [NAD(+)] to synthesize sn-glycerol 3-phosphate. Second, the mitochondrial outer membrane enzyme glycerol-3-phosphate acyltransferase esterifies an acyl-group to the sn-1 position of sn-glycerol 3-phosphate to form 1-acyl-sn-glycerol 3-phosphate (lysophosphatidic acid or LPA). The next three steps are localized to the endoplasmic reticulum membrane. The enzyme 1-acyl-sn-glycerol-3-phosphate acyltransferase converts LPA into phosphatidic acid (1,2-diacyl-sn-glycerol 3-phosphate) by esterifying an acyl-group to the sn-2 position of the glycerol backbone. Next, magnesium-dependent phosphatidate phosphatase catalyzes the conversion of phosphatidic acid into diacylglycerol. Last, the enzyme diacylglycerol O-acyltransferase synthesizes triacylglycerol from diacylglycerol and a fatty acyl-CoA.